Lactobacillus salivarius strain L21 (Tjmoutinho/Lactobacillus): Transport
Organism: Ligilactobacillus salivarius
89 reactions and 65 genes.
The model file names no subsystems; reactions are grouped by the subsystem or pathway that their identifiers have in BiGG, VMH, KEGG or MetaCyc, so a group may be only a fragment of its pathway.

reaction | equation | compartment | EC | gene rule | PMID
hydrogenase (ubiquinone-8: 2 protons) | 2 H+ [cytosol] + H2 [cytosol] + Ubiquinone-8 [cytosol] -> 2 H+ [extracellular] + Ubiquinol-8 [cytosol] | several | 1.18.99.1 | 1624__SBML_DOT3SBML_DOT__peg_._755 | -
L-methionine R-oxide transport via ABC system | H2O [cytosol] + ATP [cytosol] + L-methionine R-oxide [extracellular] -> ADP [cytosol] + Phosphate [cytosol] + H+ [cytosol] + L-methionine R-oxide [cytosol] | several | - | (1624__SBML_DOT3SBML_DOT__peg_._1762 or 1624__SBML_DOT3SBML_DOT__peg_._1774) and (1624__SBML_DOT3SBML_DOT__peg_._1764 or 1624__SBML_DOT3SBML_DOT__peg_._1773) | -
Lead (Pb+2) ABC transporter | H2O [cytosol] + ATP [cytosol] + Pb [cytosol] -> ADP [cytosol] + Phosphate [cytosol] + H+ [cytosol] + Pb [extracellular] | several | - | 1624__SBML_DOT3SBML_DOT__peg_._1347 or 1624__SBML_DOT3SBML_DOT__peg_._1795 or 1624__SBML_DOT3SBML_DOT__peg_._1796 | -
glycine transport in/out via proton symport | Glycine [extracellular] + H+ [extracellular] <-> Glycine [cytosol] + H+ [cytosol] | several | 2.A.3.1.- | 1624__SBML_DOT3SBML_DOT__peg_._68 | -
oligopeptide-transporting ATPase | H2O [cytosol] + ATP [cytosol] + L-alanylglycine [extracellular] -> ADP [cytosol] + Phosphate [cytosol] + H+ [cytosol] + L-alanylglycine [cytosol] | several | 3.6.3.23, 3.A.1.5.- | 1624__SBML_DOT3SBML_DOT__peg_._1388 or 1624__SBML_DOT3SBML_DOT__peg_._1390 or 1624__SBML_DOT3SBML_DOT__peg_._1389 or (1624__SBML_DOT3SBML_DOT__peg_._1392 or 1624__SBML_DOT3SBML_DOT__peg_._1412 or 1624__SBML_DOT3SBML_DOT__peg_._1581) | -
Dipeptide transport via ABC system (ala-thr) | H2O [cytosol] + ATP [cytosol] + ala-L-Thr-L [extracellular] -> ADP [cytosol] + Phosphate [cytosol] + H+ [cytosol] + ala-L-Thr-L [cytosol] | several | 3.A.1.5.- | 1624__SBML_DOT3SBML_DOT__peg_._1388 or 1624__SBML_DOT3SBML_DOT__peg_._1390 or 1624__SBML_DOT3SBML_DOT__peg_._1389 or (1624__SBML_DOT3SBML_DOT__peg_._1392 or 1624__SBML_DOT3SBML_DOT__peg_._1412 or 1624__SBML_DOT3SBML_DOT__peg_._1581) | -
Dipeptide transport via ABC system (ala-glu) | H2O [cytosol] + ATP [cytosol] + ala-L-glu-L [extracellular] -> ADP [cytosol] + Phosphate [cytosol] + H+ [cytosol] + ala-L-glu-L [cytosol] | several | 3.A.1.5.- | 1624__SBML_DOT3SBML_DOT__peg_._1388 or 1624__SBML_DOT3SBML_DOT__peg_._1390 or 1624__SBML_DOT3SBML_DOT__peg_._1389 or (1624__SBML_DOT3SBML_DOT__peg_._1392 or 1624__SBML_DOT3SBML_DOT__peg_._1412 or 1624__SBML_DOT3SBML_DOT__peg_._1581) | -
salicin transport via PEP:Pyr PTS | Phosphoenolpyruvate [cytosol] + Salicin [extracellular] <-> Pyruvate [cytosol] + Salicin-6P [cytosol] | several | - | 1624__SBML_DOT3SBML_DOT__peg_._1665 and 1624__SBML_DOT3SBML_DOT__peg_._1665 and 1624__SBML_DOT3SBML_DOT__peg_._1665 and 1624__SBML_DOT3SBML_DOT__peg_._1960 | -
D-glucosamine transport via PEP:Pyr PTS | Phosphoenolpyruvate [cytosol] + GLUM [extracellular] <-> Pyruvate [cytosol] + D-Glucosamine phosphate [cytosol] | several | - | 1624__SBML_DOT3SBML_DOT__peg_._1960 | -
D-fructose transport via PEP:Pyr PTS | Phosphoenolpyruvate [cytosol] + D-Fructose [extracellular] <-> Pyruvate [cytosol] + D-fructose-1-phosphate [cytosol] | several | - | 1624__SBML_DOT3SBML_DOT__peg_._1791 and 1624__SBML_DOT3SBML_DOT__peg_._1791 and 1624__SBML_DOT3SBML_DOT__peg_._1791 and 1624__SBML_DOT3SBML_DOT__peg_._1960 | -
mannitol transport via PEP:Pyr PTS | Phosphoenolpyruvate [cytosol] + D-Mannitol [extracellular] <-> Pyruvate [cytosol] + D-mannitol-1-phosphate [cytosol] | several | - | 1624__SBML_DOT3SBML_DOT__peg_._1324 and 1624__SBML_DOT3SBML_DOT__peg_._1325 and 1624__SBML_DOT3SBML_DOT__peg_._1325 and 1624__SBML_DOT3SBML_DOT__peg_._1960 | -
maltose transport via PEP:Pyr PTS | Phosphoenolpyruvate [cytosol] + Maltose [extracellular] <-> Pyruvate [cytosol] + maltose-6-phosphate [cytosol] | several | - | 1624__SBML_DOT3SBML_DOT__peg_._1960 | -
sucrose transport via PEP:Pyr PTS | Phosphoenolpyruvate [cytosol] + Sucrose [extracellular] <-> Pyruvate [cytosol] + 6-Phosphosucrose [cytosol] | several | - | 1624__SBML_DOT3SBML_DOT__peg_._1469 and 1624__SBML_DOT3SBML_DOT__peg_._1469 and 1624__SBML_DOT3SBML_DOT__peg_._1960 | -
Galactitol transport via PEP:Pyr PTS | Phosphoenolpyruvate [cytosol] + Dulcose [extracellular] <-> Pyruvate [cytosol] + Galactitol 1-phosphate [cytosol] | several | - | (1624__SBML_DOT3SBML_DOT__peg_._1652 or 1624__SBML_DOT3SBML_DOT__peg_._478) and 1624__SBML_DOT3SBML_DOT__peg_._1653 and 1624__SBML_DOT3SBML_DOT__peg_._1654 and 1624__SBML_DOT3SBML_DOT__peg_._1960 | -
N-Acetyl-D-glucosamine transport via PEP:Pyr PTS | Phosphoenolpyruvate [cytosol] + N-Acetyl-D-glucosamine [extracellular] <-> Pyruvate [cytosol] + N-Acetyl-D-glucosamine 6-phosphate [cytosol] | several | - | 1624__SBML_DOT3SBML_DOT__peg_._1960 | -
arbutin transport via PEP:Pyr PTS | Phosphoenolpyruvate [cytosol] + Ursin [extracellular] <-> Pyruvate [cytosol] + Arbutin-6P [cytosol] | several | - | 1624__SBML_DOT3SBML_DOT__peg_._1665 and 1624__SBML_DOT3SBML_DOT__peg_._1665 and 1624__SBML_DOT3SBML_DOT__peg_._1665 and 1624__SBML_DOT3SBML_DOT__peg_._1960 | -
D-sorbitol transport via PEP:Pyr PTS | Phosphoenolpyruvate [cytosol] + Sorbitol [extracellular] <-> Pyruvate [cytosol] + Sorbitol 6-phosphate [cytosol] | several | - | (1624__SBML_DOT3SBML_DOT__peg_._1588 or 1624__SBML_DOT3SBML_DOT__peg_._869) and 1624__SBML_DOT3SBML_DOT__peg_._1590 and 1624__SBML_DOT3SBML_DOT__peg_._1960 | -
D-mannose transport via PEP:Pyr PTS | Phosphoenolpyruvate [cytosol] + D-Mannose [extracellular] <-> Pyruvate [cytosol] + D-mannose-6-phosphate [cytosol] | several | - | (1624__SBML_DOT3SBML_DOT__peg_._1502 or 1624__SBML_DOT3SBML_DOT__peg_._410) or ((1624__SBML_DOT3SBML_DOT__peg_._1406 or 1624__SBML_DOT3SBML_DOT__peg_._1500 or 1624__SBML_DOT3SBML_DOT__peg_._408) and (1624__SBML_DOT3SBML_DOT__peg_._1500 or 1624__SBML_DOT3SBML_DOT__peg_._408) and (1624__SBML_DOT3SBML_DOT__peg_._1501 or 1624__SBML_DOT3SBML_DOT__peg_._409) and 1624__SBML_DOT3SBML_DOT__peg_._1960) | -
D-glucose transport via PEP:Pyr PTS | D-Glucose [extracellular] + Phosphoenolpyruvate [cytosol] <-> Pyruvate [cytosol] + D-glucose-6-phosphate [cytosol] | several | - | 1624__SBML_DOT3SBML_DOT__peg_._1960 | -
trehalose transport via PEP:Pyr PTS | Phosphoenolpyruvate [cytosol] + TRHL [extracellular] <-> Pyruvate [cytosol] + Trehalose 6-phosphate [cytosol] | several | - | 1624__SBML_DOT3SBML_DOT__peg_._1206 and 1624__SBML_DOT3SBML_DOT__peg_._1206 and 1624__SBML_DOT3SBML_DOT__peg_._1960 | -
cellobiose transport via PEP:Pyr PTS | Phosphoenolpyruvate [cytosol] + CELB [extracellular] <-> Pyruvate [cytosol] + cellobiose 6-phoshate [cytosol] | several | - | 1624__SBML_DOT3SBML_DOT__peg_._612 | -
Cadmium-translocating P-type ATPase | H2O [cytosol] + ATP [cytosol] + Cd2+ [cytosol] -> ADP [cytosol] + Phosphate [cytosol] + H+ [cytosol] + Cd2+ [extracellular] | several | 3.6.3.3, 3.6.3.46, 3.A.3.-.- | 1624__SBML_DOT3SBML_DOT__peg_._1347 or 1624__SBML_DOT3SBML_DOT__peg_._1795 or 1624__SBML_DOT3SBML_DOT__peg_._1796 | -
H2Ot5 | H2O [cytosol] -> H2O [extracellular] | several | - | - | -
Na+/glutamate symport | L-Glutamate [extracellular] + Na+ [extracellular] <-> L-Glutamate [cytosol] + Na+ [cytosol] | several | - | 1624__SBML_DOT3SBML_DOT__peg_._866 | -
glycerol-3-phosphate transport in via proton symport | H+ [extracellular] + Glycerol-3-phosphate [extracellular] <-> H+ [cytosol] + Glycerol-3-phosphate [cytosol] | several | - | 1624__SBML_DOT3SBML_DOT__peg_._708 | -
oligopeptide-transporting ATPase | H2O [cytosol] + ATP [cytosol] + Cys-Gly [extracellular] -> ADP [cytosol] + Phosphate [cytosol] + H+ [cytosol] + Cys-Gly [cytosol] | several | 3.6.3.23, 3.A.1.5.- | 1624__SBML_DOT3SBML_DOT__peg_._1388 or 1624__SBML_DOT3SBML_DOT__peg_._1390 or 1624__SBML_DOT3SBML_DOT__peg_._1389 or (1624__SBML_DOT3SBML_DOT__peg_._1392 or 1624__SBML_DOT3SBML_DOT__peg_._1412 or 1624__SBML_DOT3SBML_DOT__peg_._1581) | -
Ammonia transport via diffusion | NH3 [extracellular] <-> NH3 [cytosol] | several | - | 1624__SBML_DOT3SBML_DOT__peg_._1875 | -
oligopeptide-transporting ATPase | H2O [cytosol] + ATP [cytosol] + Gly-Met [extracellular] -> ADP [cytosol] + Phosphate [cytosol] + H+ [cytosol] + Gly-Met [cytosol] | several | 3.6.3.23, 3.A.1.5.- | 1624__SBML_DOT3SBML_DOT__peg_._1388 or 1624__SBML_DOT3SBML_DOT__peg_._1390 or 1624__SBML_DOT3SBML_DOT__peg_._1389 or (1624__SBML_DOT3SBML_DOT__peg_._1392 or 1624__SBML_DOT3SBML_DOT__peg_._1412 or 1624__SBML_DOT3SBML_DOT__peg_._1581) | -
phosphate-transporting ATPase | H2O [cytosol] + ATP [cytosol] + Phosphate [extracellular] <-> ADP [cytosol] + 2 Phosphate [cytosol] + H+ [cytosol] | several | 3.6.3.27, 3.A.1.7.-, 7.3.2.1 | (1624__SBML_DOT3SBML_DOT__peg_._1974 or 1624__SBML_DOT3SBML_DOT__peg_._1975 or 1624__SBML_DOT3SBML_DOT__peg_._1976) and 1624__SBML_DOT3SBML_DOT__peg_._1971 and 1624__SBML_DOT3SBML_DOT__peg_._1972 and 1624__SBML_DOT3SBML_DOT__peg_._1973 | -
nonpolar-amino-acid-transporting ATPase | H2O [cytosol] + ATP [cytosol] + L-Methionine [extracellular] -> ADP [cytosol] + Phosphate [cytosol] + L-Methionine [cytosol] + H+ [cytosol] | several | 3.6.3.22 | (1624__SBML_DOT3SBML_DOT__peg_._1762 or 1624__SBML_DOT3SBML_DOT__peg_._1774) and (1624__SBML_DOT3SBML_DOT__peg_._1764 or 1624__SBML_DOT3SBML_DOT__peg_._1773) | -
cytochrome oxidase bo3 (ubiquinol-8: 2.5 protons) | 0.5 O2 [cytosol] + 2.5 H+ [cytosol] + Ubiquinol-8 [cytosol] -> H2O [cytosol] + 2.5 H+ [extracellular] + Ubiquinone-8 [cytosol] | several | - | 1624__SBML_DOT3SBML_DOT__peg_._754 and 1624__SBML_DOT3SBML_DOT__peg_._755 | -
zinc transport via ABC system | H2O [cytosol] + ATP [cytosol] + Zn2+ [extracellular] -> ADP [cytosol] + Phosphate [cytosol] + Zn2+ [cytosol] + H+ [cytosol] | several | 3.A.1.15.-, 7.2.2.s | 1624__SBML_DOT3SBML_DOT__peg_._1294 | -
oligopeptide-transporting ATPase | H2O [cytosol] + ATP [cytosol] + ala-L-asp-L [extracellular] -> ADP [cytosol] + Phosphate [cytosol] + H+ [cytosol] + ala-L-asp-L [cytosol] | several | 3.6.3.23, 3.A.1.5.- | 1624__SBML_DOT3SBML_DOT__peg_._1388 or 1624__SBML_DOT3SBML_DOT__peg_._1390 or 1624__SBML_DOT3SBML_DOT__peg_._1389 or (1624__SBML_DOT3SBML_DOT__peg_._1392 or 1624__SBML_DOT3SBML_DOT__peg_._1412 or 1624__SBML_DOT3SBML_DOT__peg_._1581) | -
Gly-Phe ABC transporters | H2O [cytosol] + ATP [cytosol] + Gly-Phe [extracellular] -> ADP [cytosol] + Phosphate [cytosol] + H+ [cytosol] + Gly-Phe [cytosol] | several | 3.A.1.5.- | 1624__SBML_DOT3SBML_DOT__peg_._1388 or 1624__SBML_DOT3SBML_DOT__peg_._1390 or 1624__SBML_DOT3SBML_DOT__peg_._1389 or (1624__SBML_DOT3SBML_DOT__peg_._1392 or 1624__SBML_DOT3SBML_DOT__peg_._1412 or 1624__SBML_DOT3SBML_DOT__peg_._1581) | -
D-serine transport via proton symport | H+ [extracellular] + D-Serine [extracellular] <-> H+ [cytosol] + D-Serine [cytosol] | several | 2.A.3.1.- | 1624__SBML_DOT3SBML_DOT__peg_._68 | -
SERt2 | L-Serine [extracellular] + H+ [extracellular] <-> L-Serine [cytosol] + H+ [cytosol] | several | 2.A.42.-.- | 1624__SBML_DOT3SBML_DOT__peg_._68 | -
D-methionine transport via ABC system | H2O [cytosol] + ATP [cytosol] + D-Methionine [extracellular] -> ADP [cytosol] + Phosphate [cytosol] + H+ [cytosol] + D-Methionine [cytosol] | several | 7.4.2.j | (1624__SBML_DOT3SBML_DOT__peg_._1762 or 1624__SBML_DOT3SBML_DOT__peg_._1774) and (1624__SBML_DOT3SBML_DOT__peg_._1764 or 1624__SBML_DOT3SBML_DOT__peg_._1773) | -
Gly-Cys ABC transporters | H2O [cytosol] + ATP [cytosol] + Gly-Cys [extracellular] -> ADP [cytosol] + Phosphate [cytosol] + H+ [cytosol] + Gly-Cys [cytosol] | several | 3.A.1.5.- | 1624__SBML_DOT3SBML_DOT__peg_._1388 or 1624__SBML_DOT3SBML_DOT__peg_._1390 or 1624__SBML_DOT3SBML_DOT__peg_._1389 or (1624__SBML_DOT3SBML_DOT__peg_._1392 or 1624__SBML_DOT3SBML_DOT__peg_._1412 or 1624__SBML_DOT3SBML_DOT__peg_._1581) | -
Xanthine ion-coupled transport | H+ [extracellular] + XAN [extracellular] <-> H+ [cytosol] + XAN [cytosol] | several | 2.A.40.-.- | 1624__SBML_DOT3SBML_DOT__peg_._1017 | -
oligopeptide-transporting ATPase | H2O [cytosol] + ATP [cytosol] + Gly-Gln [extracellular] -> ADP [cytosol] + Phosphate [cytosol] + H+ [cytosol] + Gly-Gln [cytosol] | several | 3.6.3.23, 3.A.1.5.- | 1624__SBML_DOT3SBML_DOT__peg_._1388 or 1624__SBML_DOT3SBML_DOT__peg_._1390 or 1624__SBML_DOT3SBML_DOT__peg_._1389 or (1624__SBML_DOT3SBML_DOT__peg_._1392 or 1624__SBML_DOT3SBML_DOT__peg_._1412 or 1624__SBML_DOT3SBML_DOT__peg_._1581) | -
riboflavin transport in via proton symport | H+ [extracellular] + Riboflavin [extracellular] <-> H+ [cytosol] + Riboflavin [cytosol] | several | - | 1624__SBML_DOT3SBML_DOT__peg_._635 | -
D-alanine transport via proton symport | H+ [extracellular] + D-Alanine [extracellular] <-> H+ [cytosol] + D-Alanine [cytosol] | several | 2.A.3.1.- | 1624__SBML_DOT3SBML_DOT__peg_._68 or 1624__SBML_DOT3SBML_DOT__peg_._68 | -
Na+/malate symporter | L-Malate [extracellular] + Na+ [extracellular] <-> L-Malate [cytosol] + Na+ [cytosol] | several | - | 1624__SBML_DOT3SBML_DOT__peg_._1035 | -
Maltose permease MAL31 | H+ [extracellular] + L-Malate [extracellular] <-> H+ [cytosol] + L-Malate [cytosol] | several | 2.A.56.-.- | 1624__SBML_DOT3SBML_DOT__peg_._1035 | -
L-lysine reversible transport via proton symport | L-Lysine [extracellular] + H+ [extracellular] <-> L-Lysine [cytosol] + H+ [cytosol] | several | - | 1624__SBML_DOT3SBML_DOT__peg_._1815 | -
Gly-Try ABC transporters | H2O [cytosol] + ATP [cytosol] + Gly-Tyr [extracellular] -> ADP [cytosol] + Phosphate [cytosol] + H+ [cytosol] + Gly-Tyr [cytosol] | several | 3.A.1.5.- | 1624__SBML_DOT3SBML_DOT__peg_._1388 or 1624__SBML_DOT3SBML_DOT__peg_._1390 or 1624__SBML_DOT3SBML_DOT__peg_._1389 or (1624__SBML_DOT3SBML_DOT__peg_._1392 or 1624__SBML_DOT3SBML_DOT__peg_._1412 or 1624__SBML_DOT3SBML_DOT__peg_._1581) | -
ATP phosphohydrolase (ferric-ion-transporting) | H2O [cytosol] + ATP [cytosol] + fe3 [extracellular] -> ADP [cytosol] + Phosphate [cytosol] + H+ [cytosol] + fe3 [cytosol] | several | 3.6.3.30, 7.2.2.e | - | -
Proton sodium antiport | H+ [cytosol] + Na+ [extracellular] <-> H+ [extracellular] + Na+ [cytosol] | several | - | 1624__SBML_DOT3SBML_DOT__peg_._1228 or (1624__SBML_DOT3SBML_DOT__peg_._1335 or 1624__SBML_DOT3SBML_DOT__peg_._1336) or ((1624__SBML_DOT3SBML_DOT__peg_._1335 or 1624__SBML_DOT3SBML_DOT__peg_._1336) and 1624__SBML_DOT3SBML_DOT__peg_._629) | -
manganese transport in via proton symport | Mn2+ [extracellular] + H+ [extracellular] -> Mn2+ [cytosol] + H+ [cytosol] | several | 2.A.55.-.- | 1624__SBML_DOT3SBML_DOT__peg_._601 | -
cobalt transport in/out via permease (no H+) | Co2+ [cytosol] <-> Co2+ [extracellular] | several | - | 1624__SBML_DOT3SBML_DOT__peg_._551 | -
L-methionine S-oxide transport via ABC system | H2O [cytosol] + ATP [cytosol] + L-Methionine S-oxide [extracellular] -> ADP [cytosol] + Phosphate [cytosol] + H+ [cytosol] + L-Methionine S-oxide [cytosol] | several | - | (1624__SBML_DOT3SBML_DOT__peg_._1762 or 1624__SBML_DOT3SBML_DOT__peg_._1774) and (1624__SBML_DOT3SBML_DOT__peg_._1764 or 1624__SBML_DOT3SBML_DOT__peg_._1773) | -
chlorideion transport out via diffusion | Cl- [cytosol] <-> Cl- [extracellular] | several | - | 1624__SBML_DOT3SBML_DOT__peg_._1582 | -
Transport of a-ketoglutarate, extracellular | 2-Oxoglutarate [extracellular] + H+ [extracellular] <-> 2-Oxoglutarate [cytosol] + H+ [cytosol] | several | 2.A.1.6.- | 1624__SBML_DOT3SBML_DOT__peg_._1035 | -
Mercury (Hg+2) ABC transporter | H2O [cytosol] + ATP [cytosol] + Hg2+ [cytosol] -> ADP [cytosol] + Phosphate [cytosol] + H+ [cytosol] + Hg2+ [extracellular] | several | - | 1624__SBML_DOT3SBML_DOT__peg_._1347 or 1624__SBML_DOT3SBML_DOT__peg_._1795 or 1624__SBML_DOT3SBML_DOT__peg_._1796 | -
oligopeptide-transporting ATPase | H2O [cytosol] + ATP [cytosol] + Ala-Leu [extracellular] -> ADP [cytosol] + Phosphate [cytosol] + H+ [cytosol] + Ala-Leu [cytosol] | several | 3.6.3.23, 3.A.1.5.- | 1624__SBML_DOT3SBML_DOT__peg_._1388 or 1624__SBML_DOT3SBML_DOT__peg_._1390 or 1624__SBML_DOT3SBML_DOT__peg_._1389 or (1624__SBML_DOT3SBML_DOT__peg_._1392 or 1624__SBML_DOT3SBML_DOT__peg_._1412 or 1624__SBML_DOT3SBML_DOT__peg_._1581) | -
oligopeptide-transporting ATPase | H2O [cytosol] + ATP [cytosol] + gly-asp-L [extracellular] -> ADP [cytosol] + Phosphate [cytosol] + H+ [cytosol] + gly-asp-L [cytosol] | several | 3.6.3.23 | 1624__SBML_DOT3SBML_DOT__peg_._1388 or 1624__SBML_DOT3SBML_DOT__peg_._1390 or 1624__SBML_DOT3SBML_DOT__peg_._1389 or (1624__SBML_DOT3SBML_DOT__peg_._1392 or 1624__SBML_DOT3SBML_DOT__peg_._1412 or 1624__SBML_DOT3SBML_DOT__peg_._1581) | -
cytochrome oxidase bd (menaquinol-8: 2 protons) | 0.5 O2 [cytosol] + 2 H+ [cytosol] + Menaquinol 8 [cytosol] -> H2O [cytosol] + 2 H+ [extracellular] + Menaquinone 8 [cytosol] | several | - | 1624__SBML_DOT3SBML_DOT__peg_._755 or 1624__SBML_DOT3SBML_DOT__peg_._754 | -
Hypoxanthine ion-coupled transport | H+ [extracellular] + HYXN [extracellular] <-> H+ [cytosol] + HYXN [cytosol] | several | - | 1624__SBML_DOT3SBML_DOT__peg_._1922 | -
Dipeptide transport via ABC system (gly-pro-L) | H2O [cytosol] + ATP [cytosol] + gly-pro-L [extracellular] -> ADP [cytosol] + Phosphate [cytosol] + H+ [cytosol] + gly-pro-L [cytosol] | several | 3.A.1.5.- | 1624__SBML_DOT3SBML_DOT__peg_._1388 or 1624__SBML_DOT3SBML_DOT__peg_._1390 or 1624__SBML_DOT3SBML_DOT__peg_._1389 or (1624__SBML_DOT3SBML_DOT__peg_._1392 or 1624__SBML_DOT3SBML_DOT__peg_._1412 or 1624__SBML_DOT3SBML_DOT__peg_._1581) | -
Gly-Leu ABC transporters | H2O [cytosol] + ATP [cytosol] + Gly-Leu [extracellular] -> ADP [cytosol] + Phosphate [cytosol] + H+ [cytosol] + Gly-Leu [cytosol] | several | 3.A.1.5.- | 1624__SBML_DOT3SBML_DOT__peg_._1388 or 1624__SBML_DOT3SBML_DOT__peg_._1390 or 1624__SBML_DOT3SBML_DOT__peg_._1389 or (1624__SBML_DOT3SBML_DOT__peg_._1392 or 1624__SBML_DOT3SBML_DOT__peg_._1412 or 1624__SBML_DOT3SBML_DOT__peg_._1581) | -
Biotin ABC transporter | H2O [cytosol] + ATP [cytosol] + BIOT [extracellular] -> ADP [cytosol] + Phosphate [cytosol] + H+ [cytosol] + BIOT [cytosol] | several | - | 1624__SBML_DOT3SBML_DOT__peg_._1485 | -
O2 transport via diffusion | O2 [extracellular] <-> O2 [cytosol] | several | - | - | -
Dipeptide transport via ABC system (gly-glu) | H2O [cytosol] + ATP [cytosol] + gly-glu-L [extracellular] -> ADP [cytosol] + Phosphate [cytosol] + H+ [cytosol] + gly-glu-L [cytosol] | several | - | 1624__SBML_DOT3SBML_DOT__peg_._1388 or 1624__SBML_DOT3SBML_DOT__peg_._1390 or 1624__SBML_DOT3SBML_DOT__peg_._1389 or (1624__SBML_DOT3SBML_DOT__peg_._1392 or 1624__SBML_DOT3SBML_DOT__peg_._1412 or 1624__SBML_DOT3SBML_DOT__peg_._1581) | -
oligopeptide-transporting ATPase | H2O [cytosol] + ATP [cytosol] + Ala-Gln [extracellular] -> ADP [cytosol] + Phosphate [cytosol] + H+ [cytosol] + Ala-Gln [cytosol] | several | 3.6.3.23, 3.A.1.5.- | 1624__SBML_DOT3SBML_DOT__peg_._1388 or 1624__SBML_DOT3SBML_DOT__peg_._1390 or 1624__SBML_DOT3SBML_DOT__peg_._1389 or (1624__SBML_DOT3SBML_DOT__peg_._1392 or 1624__SBML_DOT3SBML_DOT__peg_._1412 or 1624__SBML_DOT3SBML_DOT__peg_._1581) | -
Uracil permease | H+ [extracellular] + Uracil [extracellular] <-> H+ [cytosol] + Uracil [cytosol] | several | 2.A.40.-.- | 1624__SBML_DOT3SBML_DOT__peg_._518 | -
Dipeptide transport via ABC system (met-ala) | H2O [cytosol] + ATP [cytosol] + met-L-ala-L [extracellular] -> ADP [cytosol] + Phosphate [cytosol] + H+ [cytosol] + met-L-ala-L [cytosol] | several | 3.A.1.5.- | 1624__SBML_DOT3SBML_DOT__peg_._1388 or 1624__SBML_DOT3SBML_DOT__peg_._1390 or 1624__SBML_DOT3SBML_DOT__peg_._1389 or (1624__SBML_DOT3SBML_DOT__peg_._1392 or 1624__SBML_DOT3SBML_DOT__peg_._1412 or 1624__SBML_DOT3SBML_DOT__peg_._1581) | -
Dipeptide transport via ABC system (gly-asn) | H2O [cytosol] + ATP [cytosol] + gly-asn-L [extracellular] -> ADP [cytosol] + Phosphate [cytosol] + H+ [cytosol] + gly-asn-L [cytosol] | several | 3.A.1.5.- | 1624__SBML_DOT3SBML_DOT__peg_._1388 or 1624__SBML_DOT3SBML_DOT__peg_._1390 or 1624__SBML_DOT3SBML_DOT__peg_._1389 or (1624__SBML_DOT3SBML_DOT__peg_._1392 or 1624__SBML_DOT3SBML_DOT__peg_._1412 or 1624__SBML_DOT3SBML_DOT__peg_._1581) | -
Potassium uptake | K+ [extracellular] <-> K+ [cytosol] | several | 1.A.1.-.- | 1624__SBML_DOT3SBML_DOT__peg_._99 | -
oligopeptide-transporting ATPase | H2O [cytosol] + ATP [cytosol] + Ala-His [extracellular] -> ADP [cytosol] + Phosphate [cytosol] + H+ [cytosol] + Ala-His [cytosol] | several | 3.6.3.23, 3.A.1.5.- | 1624__SBML_DOT3SBML_DOT__peg_._1388 or 1624__SBML_DOT3SBML_DOT__peg_._1390 or 1624__SBML_DOT3SBML_DOT__peg_._1389 or (1624__SBML_DOT3SBML_DOT__peg_._1392 or 1624__SBML_DOT3SBML_DOT__peg_._1412 or 1624__SBML_DOT3SBML_DOT__peg_._1581) | -
CO2 transporter via diffusion | CO2 [extracellular] <-> CO2 [cytosol] | several | - | - | -
thiamine transport via ABC system | H2O [cytosol] + ATP [cytosol] + Thiamin [extracellular] -> ADP [cytosol] + Phosphate [cytosol] + H+ [cytosol] + Thiamin [cytosol] | several | 7.6.2.p | - | -
sulfate transport in via proton symport | Sulfate [extracellular] + H+ [extracellular] -> Sulfate [cytosol] + H+ [cytosol] | several | 2.A.53.-.- | - | -
nonpolar-amino-acid-transporting ATPase | H2O [cytosol] + ATP [cytosol] + L-Valine [extracellular] -> ADP [cytosol] + Phosphate [cytosol] + H+ [cytosol] + L-Valine [cytosol] | several | 3.6.3.22 | - | -
Menaquinone transport | Menaquinone 7 [extracellular] -> Menaquinone 7 [cytosol] | several | - | - | -
ATP-dependent permease AUS1 | Lanosterol [extracellular] -> Lanosterol [cytosol] | several | - | - | -
Octadecanoate transport via proton symport | H+ [extracellular] + ocdca [extracellular] -> H+ [cytosol] + ocdca [cytosol] | several | - | - | -
nonpolar-amino-acid-transporting ATPase | H2O [cytosol] + ATP [cytosol] + L-Isoleucine [extracellular] -> ADP [cytosol] + Phosphate [cytosol] + H+ [cytosol] + L-Isoleucine [cytosol] | several | 3.6.3.22 | - | -
NADH dehydrogenase (demethylmenaquinone-8 & 2.8 protons) | NAD [cytosol] + 2.8 H+ [extracellular] + 2-Demethylmenaquinol 8 [cytosol] -> NADH [cytosol] + 3.8 H+ [cytosol] + 2-Demethylmenaquinone 8 [cytosol] | several | 1.6.5.3 | - | -
spermidine transport via ABC system | H2O [cytosol] + ATP [cytosol] + Spermidine [extracellular] -> ADP [cytosol] + Phosphate [cytosol] + H+ [cytosol] + Spermidine [cytosol] | several | 3.6.3.31 | - | -
NMN permease | Nicotinamide ribonucleotide [extracellular] -> Nicotinamide ribonucleotide [cytosol] | several | - | - | -
calcium transport in/out via proton antiporter | Ca2+ [extracellular] + H+ [cytosol] -> Ca2+ [cytosol] + H+ [extracellular] | several | 2.A.19.-.- | - | -
Pantothenate sodium symporter | PAN [extracellular] + Na+ [extracellular] -> PAN [cytosol] + Na+ [cytosol] | several | - | - | -
folate transport via proton simport | H+ [extracellular] + Folate [extracellular] -> H+ [cytosol] + Folate [cytosol] | several | - | - | -
L-tryptophan transport in via proton symport | L-Tryptophan [extracellular] + H+ [extracellular] -> L-Tryptophan [cytosol] + H+ [cytosol] | several | 2.A.3.1.- | - | -
Heme transport via ABC system | H2O [cytosol] + ATP [cytosol] + Heme [extracellular] -> ADP [cytosol] + Phosphate [cytosol] + Heme [cytosol] + H+ [cytosol] | several | - | - | -
Copper transport via ABC system | H2O [cytosol] + ATP [cytosol] + Cu2+ [extracellular] -> ADP [cytosol] + Phosphate [cytosol] + Cu2+ [cytosol] + H+ [cytosol] | several | - | 1624__SBML_DOT3SBML_DOT__peg_._1347 or 1624__SBML_DOT3SBML_DOT__peg_._1397 or 1624__SBML_DOT3SBML_DOT__peg_._1543 or 1624__SBML_DOT3SBML_DOT__peg_._1795 or 1624__SBML_DOT3SBML_DOT__peg_._1796 | -
Copper-transporting ATPase | H2O [cytosol] + ATP [cytosol] + Cu2+ [cytosol] -> ADP [cytosol] + Phosphate [cytosol] + Cu2+ [extracellular] + H+ [cytosol] | several | 3.6.3.-, 3.6.3.4, 3.A.3.-.- | 1624__SBML_DOT3SBML_DOT__peg_._1347 or 1624__SBML_DOT3SBML_DOT__peg_._1397 or 1624__SBML_DOT3SBML_DOT__peg_._1543 or 1624__SBML_DOT3SBML_DOT__peg_._1795 or 1624__SBML_DOT3SBML_DOT__peg_._1796 | -
Mg2+-importing ATPase | H2O [cytosol] + ATP [cytosol] + Mg [extracellular] -> ADP [cytosol] + Phosphate [cytosol] + H+ [cytosol] + Mg [cytosol] | several | 3.6.3.2, 7.2.2.m | - | -
magnesium transport in/out via permease (no H+) | Mg [cytosol] <-> Mg [extracellular] | several | 1.A.35.-.- | 1624__SBML_DOT3SBML_DOT__peg_._551 | -

Genes: 1624__SBML_DOT3SBML_DOT__peg_._755, 1624__SBML_DOT3SBML_DOT__peg_._1762, 1624__SBML_DOT3SBML_DOT__peg_._1774, 1624__SBML_DOT3SBML_DOT__peg_._1764, 1624__SBML_DOT3SBML_DOT__peg_._1773, 1624__SBML_DOT3SBML_DOT__peg_._1347, 1624__SBML_DOT3SBML_DOT__peg_._1795, 1624__SBML_DOT3SBML_DOT__peg_._1796, 1624__SBML_DOT3SBML_DOT__peg_._68, 1624__SBML_DOT3SBML_DOT__peg_._1388, 1624__SBML_DOT3SBML_DOT__peg_._1390, 1624__SBML_DOT3SBML_DOT__peg_._1389, 1624__SBML_DOT3SBML_DOT__peg_._1392, 1624__SBML_DOT3SBML_DOT__peg_._1412, 1624__SBML_DOT3SBML_DOT__peg_._1581, 1624__SBML_DOT3SBML_DOT__peg_._1665, 1624__SBML_DOT3SBML_DOT__peg_._1960, 1624__SBML_DOT3SBML_DOT__peg_._1791, 1624__SBML_DOT3SBML_DOT__peg_._866, 1624__SBML_DOT3SBML_DOT__peg_._1397, 1624__SBML_DOT3SBML_DOT__peg_._1543, 1624__SBML_DOT3SBML_DOT__peg_._708, 1624__SBML_DOT3SBML_DOT__peg_._1324, 1624__SBML_DOT3SBML_DOT__peg_._1325, 1624__SBML_DOT3SBML_DOT__peg_._1875, 1624__SBML_DOT3SBML_DOT__peg_._1974, 1624__SBML_DOT3SBML_DOT__peg_._1975, 1624__SBML_DOT3SBML_DOT__peg_._1976, 1624__SBML_DOT3SBML_DOT__peg_._1971, 1624__SBML_DOT3SBML_DOT__peg_._1972, 1624__SBML_DOT3SBML_DOT__peg_._1973, 1624__SBML_DOT3SBML_DOT__peg_._754, 1624__SBML_DOT3SBML_DOT__peg_._1294, 1624__SBML_DOT3SBML_DOT__peg_._1469, 1624__SBML_DOT3SBML_DOT__peg_._1652, 1624__SBML_DOT3SBML_DOT__peg_._478, 1624__SBML_DOT3SBML_DOT__peg_._1653, 1624__SBML_DOT3SBML_DOT__peg_._1654, 1624__SBML_DOT3SBML_DOT__peg_._1017, 1624__SBML_DOT3SBML_DOT__peg_._635, 1624__SBML_DOT3SBML_DOT__peg_._1588, 1624__SBML_DOT3SBML_DOT__peg_._869, 1624__SBML_DOT3SBML_DOT__peg_._1590, 1624__SBML_DOT3SBML_DOT__peg_._1035, 1624__SBML_DOT3SBML_DOT__peg_._1502, 1624__SBML_DOT3SBML_DOT__peg_._410, 1624__SBML_DOT3SBML_DOT__peg_._1406, 1624__SBML_DOT3SBML_DOT__peg_._1500, 1624__SBML_DOT3SBML_DOT__peg_._408, 1624__SBML_DOT3SBML_DOT__peg_._1501, 1624__SBML_DOT3SBML_DOT__peg_._409, 1624__SBML_DOT3SBML_DOT__peg_._1815, 1624__SBML_DOT3SBML_DOT__peg_._1228, 1624__SBML_DOT3SBML_DOT__peg_._1335, 1624__SBML_DOT3SBML_DOT__peg_._1336, 1624__SBML_DOT3SBML_DOT__peg_._629, 1624__SBML_DOT3SBML_DOT__peg_._601, 1624__SBML_DOT3SBML_DOT__peg_._551, 1624__SBML_DOT3SBML_DOT__peg_._1582, 1624__SBML_DOT3SBML_DOT__peg_._1206, 1624__SBML_DOT3SBML_DOT__peg_._1922, 1624__SBML_DOT3SBML_DOT__peg_._1485, 1624__SBML_DOT3SBML_DOT__peg_._518, 1624__SBML_DOT3SBML_DOT__peg_._99, 1624__SBML_DOT3SBML_DOT__peg_._612